AGORA 1.03 Enterobacter cancerogenus ATCC 35316: Others
Organism: Enterobacter cancerogenus ATCC 35316
5 reactions and 11 genes.

1. 2,3-dihydroxybenzoate adenylate synthase (DHBS), EC 2.7.7.58
   2,3-Dihydroxybenzoate + ATP + H+ -> (2,3-Dihydroxybenzoyl)adenylate + Diphosphate  (cytosol)
   Genes: 500639.8.peg.2135

2. Malonate decarboxylase (MALDC)
   Malonate + H+ -> acetate + CO2  (cytosol)
   Genes: 500639.8.peg.2983 and 500639.8.peg.2984 and 500639.8.peg.2986 and 500639.8.peg.2987 and 500639.8.peg.2988 and 500639.8.peg.2989 and 500639.8.peg.2990

3. NADPH protein-disulfide oxidoreductase (PRODTHLOX)
   NADP+ + Protein dithiol <-> H+ + NADPH + Protein disulfide  (cytosol)
   Genes: 500639.8.peg.3579 or 500639.8.peg.3898

4. RE3351C
   5-Hydroxyisourate + H2O <-> (R)-Allantoin + CO2  (cytosol)

5. Peptide-methionine thioredoxin-disulfide S-oxidoreductase (TRDOXOX)
   H2O + Peptide-L-methionine + Oxidized thioredoxin <-> Peptide-L-methionine (R)-S-oxide + Reduced thioredoxin  (cytosol)
   Genes: 500639.8.peg.987

Genes: 500639.8.peg.2135, 500639.8.peg.2983, 500639.8.peg.2984, 500639.8.peg.2986, 500639.8.peg.2987, 500639.8.peg.2988, 500639.8.peg.2989, 500639.8.peg.2990, 500639.8.peg.3579, 500639.8.peg.3898, 500639.8.peg.987